One subsystem of AGORA2 Streptococcus pneumoniae GA44511, a genome-scale metabolic model of Streptococcus pneumoniae GA44511, version 2.01: 9 reactions and 12 genes.

1. tRNA uracil 4-sulfurtransferase
   Adenylyl-[ThiS protein] + S-sulfanylcysteine-[IscS protein] + NADPH <=> AMP + HS-[IscS protein] + NADP+ + Thiocarboxy-[ThiS protein]  (cytosol)
   Genes: 760827.3.839_15.peg

2. thiazole phosphate synthesis
   ATP + L-cysteine + 1-deoxy-D-xylulose 5-phosphate + L-tyrosine => 4-Hydroxy-benzyl alcohol + 4-Methyl-5-(2-phosphoethyl)-thiazole + L-alanine + AMP + CO2 + H2O + H+ + Diphosphate  (cytosol)
   Genes: unknown genes and SPAR86_RS08705 and unknown genes

3. thiamine-phosphate diphosphorylase, EC 2.5.1.3
   2-Methyl-4-amino-5-hydroxymethylpyrimidine diphosphate + 4-Methyl-5-(2-phosphoethyl)-thiazole + H+ => Diphosphate + Thiamin monophosphate  (cytosol)
   Genes: SPAR86_RS06760 or SPAR86_RS06795

4. Thiamine-phosphate diphosphorylase
   2-Methyl-4-amino-5-hydroxymethylpyrimidine diphosphate + 4-Methyl-5-[2-(phosphonooxy)ethyl]-1,3-thiazole-2-carboxylate + 2 H+ <=> CO2 + Diphosphate + Thiamin monophosphate  (cytosol)
   Genes: 760827.3.675_5.peg or 760827.3.682_5.peg

5. Thiamin Pyrophosphokinase (Ec 2.7.6.2)
   ATP + Thiamin => AMP + H+ + Thiamine diphosphate  (cytosol)
   Genes: SPAR86_RS12900

6. thiaminase, EC 3.5.99.2
   H2O + Thiamin => 4-Amino-5-hydroxymethyl-2-methylpyrimidine + 4-Methyl-5-(2-hydroxyethyl)-thiazole + H+  (cytosol)
   Genes: SPAR86_RS06780

7. hydroxymethylpyrimidine kinase (ATP), EC 2.7.1.49
   4-Amino-5-hydroxymethyl-2-methylpyrimidine + ATP => 4-Amino-2-methyl-5-phosphomethylpyrimidine + ADP + H+  (cytosol)
   Genes: SPAR86_RS06800

8. phosphomethylpyrimidine kinase, EC 2.7.4.7
   4-Amino-2-methyl-5-phosphomethylpyrimidine + ATP => 2-Methyl-4-amino-5-hydroxymethylpyrimidine diphosphate + ADP  (cytosol)
   Genes: 760827.3.683_18.peg

9. hydroxyethylthiazole kinase, EC 2.7.1.50
   4-Methyl-5-(2-hydroxyethyl)-thiazole + ATP => 4-Methyl-5-(2-phosphoethyl)-thiazole + ADP + H+  (cytosol)
   Genes: SPAR86_RS06790 or SPAR86_RS06755

Genes: SPAR86_RS06790, SPAR86_RS06755, SPAR86_RS06800, 760827.3.683_18.peg, 760827.3.839_15.peg, SPAR86_RS08705, SPAR86_RS12900, SPAR86_RS06780, SPAR86_RS06760, SPAR86_RS06795, 760827.3.675_5.peg, 760827.3.682_5.peg

Subsystem: Thiamine metabolism